One subsystem of AGORA2 Campylobacter coli 1909, a genome-scale metabolic model of Campylobacter coli 1909, version 2.01: 4 reactions and 1 gene.

1. Chloramphenicol Microbiota nitroreduction
   Chloramphenicol + H+ + NADPH ⇌ H2O + NADP+ + Nitrosochloramphenicol  (cytosol)
   Genes: 887295.3.1359.peg

2. Cytochrome Cbb3 oxidase (Ubiquinol), periplasmatic
   4 H+ [cytosol] + 0.5 O2 [cytosol] + Ubiquinol-8 [cytosol] → H2O [cytosol] + 4 H+ [periplasm] + Ubiquinone-8 [cytosol]

3. Clonazepam Microbiota nitroreduction
   Clonazepam + 3 H+ + 3 NADPH ⇌ 7-Aminoclonazepam + 2 H2O + 3 NADP+  (cytosol)
   Genes: 887295.3.1359.peg

4. Nitrazepam Microbiota nitroreduction
   3 H+ + 3 NADPH + Nitrazepam, Benzalin, Neozepam ⇌ 7-Amino Nitrozepam + 2 H2O + 3 NADP+  (cytosol)
   Genes: 887295.3.1359.peg

Subsystem: Drug metabolism